AGORA2 Helicobacter pylori GAMchJs136i: Miscellaneous
Organism: Helicobacter pylori GAMchJs136i
12 reactions and 26 genes.
Reactions are grouped by the subsystem they have in other AGORA2 strains.

1. Amide hydrolase (AMDH)
   Amide + H2O ⇌ R total + Ammonium  (cytoplasm)
   Genes: HMPREF1436_RS09840

2. cyclic 2,3-diphosphoglycerate synthase (CSDPGS)
   2,3-bisphosphonato-D-glycerate(5-) + ATP + H+ ⇌ ADP + Cyclic 2,3-bisphospho-D-glycerate + phosphate  (cytoplasm)
   Genes: HMPREF1436_RS08560

3. D-Glyceraldehyde 3-phosphate phosphatase (GLYALDPP)
   L-arginine + Glyceraldehyde 3-phosphate ⇌ H+ + L-N2-(2-Carboxyethyl)arginine + phosphate  (cytoplasm)
   Genes: HMPREF1436_RS05195 or WP_001979051.1

4. Carboxylic Acid Dissociation (H2CO3D), EC 4.2.1.1
   CO2 + H2O ⇌ H+ + Bicarbonate  (cytoplasm)
   Genes: HMPREF1436_RS09265 or HMPREF1436_RS05300 or WP_001979108.1

5. Peptidylproline Cis-Trans-Isomerase (HMR_9492), EC 5.2.1.8
   Peptidylproline-(Omega=0) ⇌ Peptidylproline-(Omega=180)  (cytoplasm)
   Genes: WP_025450956.1

6. S-Adenosyl-L-Methionine:tRNA Guanine N7-Methyltransferase; (HMR_9520), EC 2.1.1.33
   tRNA-Containing-N7-Methylguanine + S-Adenosyl-L-homocysteine + H+ ⇌ tRNA-Guanine + S-Adenosyl-L-methionine  (cytoplasm)
   Genes: WP_001979532.1 or WP_001978395.1 or WP_001978647.1 or WP_002208315.1 or WP_001937421.1 or WP_001978837.1 or WP_001978526.1 or WP_001979535.1 or WP_002208318.1 or WP_002208307.1 or WP_001978718.1

7. Aminoacyl-tRNA Aminoacylhydrolase (HMR_9522), EC 3.1.1.29
   N-Substituted-Aminoacyl-tRNA + H2O → N-Substituted-Amino-Acid + tRNA  (cytoplasm)
   Genes: HMPREF1436_RS06000

8. alcohol:NAD+ oxidoreductase (OHNADOR)
   2-Hydroxymethylnaphthalene + NAD+ ⇌ 2-Naphthaldehyde + H+ + NADH  (cytoplasm)
   Genes: HMPREF1436_RS03805 or HMPREF1436_RS05635

9. alcohol:NAD+ oxidoreductase (OHOR)
   1-Hydroxymethylnaphthalene + NAD+ ⇌ 1-Naphthaldehyde + H+ + NADH  (cytoplasm)
   Genes: HMPREF1436_RS05635 or HMPREF1436_RS03805

10. primary_alcohol:NAD+ oxidoreductase (POHNADOR)
   Primary alcohol + NAD+ ⇌ Aldehyde + H+ + NADH  (cytoplasm)
   Genes: HMPREF1436_RS03805 or HMPREF1436_RS05635

11. Peroxidase (Multiple Substrates) (PRDX), EC 1.11.1.21, 1.11.1.6, 1.11.1.7
   Hydrogen peroxide + methanol → formaldehyde + 2 H2O  (cytoplasm)
   Genes: HMPREF1436_RS09575 or HMPREF1436_RS03610 or WP_001958480.1 or WP_000961634.1

12. Secondary_alcohol:NAD+ oxidoreductase (SOHOR)
   Secondary alcohol + NAD+ ⇌ H+ + Ketone + NADH  (cytoplasm)
   Genes: HMPREF1436_RS05635 or HMPREF1436_RS03805

Genes: HMPREF1436_RS09840, HMPREF1436_RS08560, HMPREF1436_RS05195, WP_001979051.1, HMPREF1436_RS09265, HMPREF1436_RS05300, WP_001979108.1, WP_025450956.1, WP_001979532.1, WP_001978395.1, WP_001978647.1, WP_002208315.1, WP_001937421.1, WP_001978837.1, WP_001978526.1, WP_001979535.1, WP_002208318.1, WP_002208307.1, WP_001978718.1, HMPREF1436_RS06000, HMPREF1436_RS03805, HMPREF1436_RS05635, HMPREF1436_RS09575, HMPREF1436_RS03610, WP_001958480.1, WP_000961634.1